Lactobacillus rhamnosus strain 893_LRHA (Tjmoutinho/Lactobacillus): Thiamine metabolism
Organism: Lacticaseibacillus rhamnosus
7 reactions and 8 genes.
The model file names no subsystems; reactions are grouped by the subsystem or pathway that their identifiers have in BiGG, VMH, KEGG or MetaCyc, so a group may be only a fragment of its pathway.

1. ATP:thiamine diphosphotransferase (rxn00440_c), EC 2.7.6.2
   ATP + Thiamin <-> AMP + TPP + H+  (cytosol)
   Genes: 47715__SBML_DOTqSBML_DOT__peg_._660

2. ATP:thiamin-phosphate phosphotransferase (rxn00438_c), EC 2.7.4.16
   ATP + H+ + Thiamine phosphate <-> ADP + TPP  (cytosol)
   Genes: 47715__SBML_DOTqSBML_DOT__peg_._385

3. Thiamin hydrolase (rxn01537_c), EC 3.5.99.2
   H2O + Thiamin -> H+ + Toxopyrimidine + 4-Methyl-5--2-hydroxyethyl-thiazole  (cytosol)
   Genes: 47715__SBML_DOTqSBML_DOT__peg_._261 or 47715__SBML_DOTqSBML_DOT__peg_._2596

4. ATP:4-amino-5-hydroxymethyl-2-methylpyrimidine 5-phosphotransferase (rxn02484_c), EC 2.7.1.49
   ATP + Toxopyrimidine <-> ADP + H+ + 4-Amino-5-phosphomethyl-2-methylpyrimidine  (cytosol)
   Genes: 47715__SBML_DOTqSBML_DOT__peg_._2502 or 47715__SBML_DOTqSBML_DOT__peg_._265

5. ATP:4-amino-2-methyl-5-phosphomethylpyrimidine phosphotransferase (rxn03108_c), EC 2.7.4.7
   ATP + H+ + 4-Amino-5-phosphomethyl-2-methylpyrimidine <-> ADP + 4-Amino-2-methyl-5-diphosphomethylpyrimidine  (cytosol)
   Genes: 47715__SBML_DOTqSBML_DOT__peg_._2502 or 47715__SBML_DOTqSBML_DOT__peg_._265

6. 2-methyl-4-amino-5-hydroxymethylpyrimidine-diphosphate:4-methyl-5-(2-phosphoethyl)-thiazole 2-methyl-4-aminopyridine-5-methenyltransferase (rxn02305_c), EC 2.5.1.3
   4-Methyl-5--2-phosphoethyl-thiazole + 4-Amino-2-methyl-5-diphosphomethylpyrimidine <-> PPi + Thiamine phosphate  (cytosol)
   Genes: 47715__SBML_DOTqSBML_DOT__peg_._264

7. ATP:4-methyl-5-(2-hydroxyethyl)-thiazole 2-phosphotransferase (rxn03075_c), EC 2.7.1.50
   ATP + 4-Methyl-5--2-hydroxyethyl-thiazole <-> ADP + H+ + 4-Methyl-5--2-phosphoethyl-thiazole  (cytosol)
   Genes: 47715__SBML_DOTqSBML_DOT__peg_._263